Glycolysis/gluconeogenesis in Blautia nov ERR1022295
Subsystem of AGORA2 Blautia nov ERR1022295, a genome-scale metabolic model of Blautia nov ERR1022295, version 2.01. It holds 23 reactions and 32 genes.

1. alcohol dehydrogenase (ethanol), EC 1.1.1.1, 1.1.1.71
   Ethanol + NAD+ ⇌ Acetaldehyde + H+ + NADH  (cytosol)
   Genes: ERR1022295.contigs.RAST.CDS.872 or ERR1022295.contigs.RAST.CDS.3154 or ERR1022295.contigs.RAST.CDS.2590

2. Aldehyde Dehydrogenase (Acetaldehyde, NAD), EC 1.2.1.3, 1.2.1.5
   Acetaldehyde + H2O + NAD+ → Acetate + 2 H+ + NADH  (cytosol)
   Genes: ERR1022295.contigs.RAST.CDS.2589 or ERR1022295.contigs.RAST.CDS.1174

3. Enolase, EC 4.2.1.11
   D-Glycerate 2-phosphate ⇌ H2O + Phosphoenolpyruvate  (cytosol)
   Genes: ERR1022295.contigs.RAST.CDS.1765 or ERR1022295.contigs.RAST.CDS.3067

4. Pyruvate Kinase, EC 2.7.1.40
   ADP + H+ + Phosphoenolpyruvate → ATP + Pyruvate  (cytosol)
   Genes: ERR1022295.contigs.RAST.CDS.79

5. L-Lactate Dehydrogenase, EC 1.1.1.27
   L-lactate + NAD+ ⇌ H+ + NADH + Pyruvate  (cytosol)

6. Pyruvate,phosphate dikinase., EC 2.7.9.1
   ATP + phosphate + Pyruvate → AMP + H+ + Phosphoenolpyruvate + Diphosphate  (cytosol)
   Genes: ERR1022295.contigs.RAST.CDS.2311

7. fructose-1-phosphate kinase, EC 2.7.1.56
   ATP + D-Fructose 1-phosphate → ADP + D-Fructose 1,6-bisphosphate + H+  (cytosol)
   Genes: unknown gene and (ERR1022295.contigs.RAST.CDS.2866 or ERR1022295.contigs.RAST.CDS.2626)

8. Fructose-Bisphosphate Aldolase, EC 4.1.2.13
   D-Fructose 1,6-bisphosphate ⇌ Dihydroxyacetone phosphate + Glyceraldehyde 3-phosphate  (cytosol)
   Genes: ERR1022295.contigs.RAST.CDS.2862 or ERR1022295.contigs.RAST.CDS.1271 or ERR1022295.contigs.RAST.CDS.2709 or ERR1022295.contigs.RAST.CDS.2874

9. Triose-Phosphate Isomerase, EC 5.3.1.1
   Dihydroxyacetone phosphate ⇌ Glyceraldehyde 3-phosphate  (cytosol)
   Genes: ERR1022295.contigs.RAST.CDS.1562

10. Glyceraldehyde-3-Phosphate Dehydrogenase, EC 1.2.1.12, 1.2.1.59
   Glyceraldehyde 3-phosphate + NAD+ + phosphate ⇌ 3-Phospho-D-glyceroyl phosphate + H+ + NADH  (cytosol)
   Genes: ERR1022295.contigs.RAST.CDS.1564

11. Phosphoglycerate Kinase, EC 2.7.2.3
   3-Phospho-D-glycerate + ATP ⇌ 3-Phospho-D-glyceroyl phosphate + ADP  (cytosol)
   Genes: ERR1022295.contigs.RAST.CDS.1563

12. Fructose-Bisphosphatase, EC 3.1.3.11
   D-Fructose 1,6-bisphosphate + H2O → D-Fructose 6-phosphate + phosphate  (cytosol)
   Genes: ERR1022295.contigs.RAST.CDS.311

13. beta-D-Glucose 6-phosphate ketol-isomerase, EC 5.3.1.9
   beta-D-glucose 6-phosphate ⇌ D-Fructose 6-phosphate  (cytosol)
   Genes: ERR1022295.contigs.RAST.CDS.608

14. Phosphofructokinase, EC 2.7.1.11
   ATP + D-Fructose 6-phosphate → ADP + D-Fructose 1,6-bisphosphate + H+  (cytosol)
   Genes: ERR1022295.contigs.RAST.CDS.1062 or ERR1022295.contigs.RAST.CDS.1266 or ERR1022295.contigs.RAST.CDS.928 or ERR1022295.contigs.RAST.CDS.2310

15. Glucose-6-Phosphate Isomerase, EC 5.3.1.9
   D-Glucose 6-phosphate ⇌ D-Fructose 6-phosphate  (cytosol)
   Genes: ERR1022295.contigs.RAST.CDS.608

16. aldose 1-epimerase (glucose), reversible, EC 5.1.3.3
   beta D-glucose ⇌ D-glucose  (cytosol)
   Genes: ERR1022295.contigs.RAST.CDS.1819

17. Hexokinase (D-Glucose:ATP), EC 2.7.1.1, 2.7.1.2
   ATP + D-glucose → ADP + D-Glucose 6-phosphate + H+  (cytosol)
   Genes: ERR1022295.contigs.RAST.CDS.151 or ERR1022295.contigs.RAST.CDS.501

18. alpha-D-Glucose 6-phosphate ketol-isomerase, EC 5.3.1.9
   D-Glucose 6-phosphate ⇌ beta-D-glucose 6-phosphate  (cytosol)
   Genes: ERR1022295.contigs.RAST.CDS.608

19. glucose-1-phosphate adenylyltransferase, EC 2.7.7.27
   ATP + D-Glucose 1-phosphate + H+ → ADP alpha-D-glucoside(2-) + Diphosphate  (cytosol)
   Genes: (ERR1022295.contigs.RAST.CDS.939 or ERR1022295.contigs.RAST.CDS.1135 or ERR1022295.contigs.RAST.CDS.940) and ERR1022295.contigs.RAST.CDS.1134

20. ATPD-glucose 6-phosphotransferase, EC 2.7.1.1
   ATP + beta D-glucose → ADP + beta-D-glucose 6-phosphate + H+  (cytosol)
   Genes: ERR1022295.contigs.RAST.CDS.151 or ERR1022295.contigs.RAST.CDS.501

21. Phosphofructokinase, EC 2.7.1.11
   ATP + D-Tagatose 6-phosphate → ADP + H+ + D-Tagatose 1,6-biphosphate  (cytosol)
   Genes: (unknown gene and (ERR1022295.contigs.RAST.CDS.2866 or ERR1022295.contigs.RAST.CDS.2626)) or (ERR1022295.contigs.RAST.CDS.928 or ERR1022295.contigs.RAST.CDS.1266 or ERR1022295.contigs.RAST.CDS.1062 or ERR1022295.contigs.RAST.CDS.2310)

22. Phosphoglycerate Mutase, EC 5.4.2.1, 5.4.2.11, 5.4.2.12
   D-Glycerate 2-phosphate ⇌ 3-Phospho-D-glycerate  (cytosol)
   Genes: ERR1022295.contigs.RAST.CDS.1559

23. D-Glyceraldehyde:NAD+ Oxidoreductase Ec:1.2.1.3
   D-Glyceraldehyde + H2O + NAD+ ⇌ D-glycerate + 2 H+ + NADH  (cytosol)
   Genes: ERR1022295.contigs.RAST.CDS.1174 or ERR1022295.contigs.RAST.CDS.2589

Genes: ERR1022295.contigs.RAST.CDS.872, ERR1022295.contigs.RAST.CDS.3154, ERR1022295.contigs.RAST.CDS.2590, ERR1022295.contigs.RAST.CDS.2589, ERR1022295.contigs.RAST.CDS.1174, ERR1022295.contigs.RAST.CDS.1765, ERR1022295.contigs.RAST.CDS.3067, ERR1022295.contigs.RAST.CDS.2862, ERR1022295.contigs.RAST.CDS.1271, ERR1022295.contigs.RAST.CDS.2709, ERR1022295.contigs.RAST.CDS.2874, ERR1022295.contigs.RAST.CDS.311, ERR1022295.contigs.RAST.CDS.2866, ERR1022295.contigs.RAST.CDS.2626, ERR1022295.contigs.RAST.CDS.608, ERR1022295.contigs.RAST.CDS.1819, ERR1022295.contigs.RAST.CDS.1564, ERR1022295.contigs.RAST.CDS.939, ERR1022295.contigs.RAST.CDS.1135, ERR1022295.contigs.RAST.CDS.940, ERR1022295.contigs.RAST.CDS.1134, ERR1022295.contigs.RAST.CDS.151, ERR1022295.contigs.RAST.CDS.501, ERR1022295.contigs.RAST.CDS.1062, ERR1022295.contigs.RAST.CDS.1266, ERR1022295.contigs.RAST.CDS.928, ERR1022295.contigs.RAST.CDS.2310, ERR1022295.contigs.RAST.CDS.1563, ERR1022295.contigs.RAST.CDS.1559, ERR1022295.contigs.RAST.CDS.2311, ERR1022295.contigs.RAST.CDS.79, ERR1022295.contigs.RAST.CDS.1562